657316.3 (emmamglass/PATHGENN): Alanine, aspartate and glutamate metabolism
Organism: Megamonas hypermegale ART12/1
16 reactions and 29 genes.
The model file names no subsystems; reactions are grouped by the subsystem or pathway that their identifiers have in BiGG, VMH, KEGG or MetaCyc, so a group may be only a fragment of its pathway.
Identifiers like mhg:MHY_27860 are KEGG genes, often of other species, which seem to stand in for this genome's matching genes.

reaction | equation | compartment | EC | gene rule | PMID
L-Alanine:NAD+ oxidoreductase (deaminating) | H2O + NAD + L-Alanine <-> NADH + NH3 + Pyruvate + H+ | cytosol | 1.4.1.1 | mhg:MHY_27860 | -
2-Oxosuccinamate amidohydrolase | 2-Oxosuccinamate + H2O <-> NH3 + Oxaloacetate | cytosol | 3.5.1.-, 3.5.1.3 | mfun:GXM21_05170 | -
2-oxoglutarate-glutamate aminotransferase | 2-Oxoglutarate + L-Aspartate <-> L-Glutamate + Oxaloacetate | cytosol | 2.6.1.1 | mfun:GXM21_09470 | -
Gaba Transaminase | GABA + 2-Oxoglutarate <-> 4-Oxobutanoate + L-Glutamate | cytosol | 2.6.1.19 | nmk:CHR53_16935 or mhg:MHY_09940 | -
Glucosamine--Fructose-6-Phosphate Aminotransferase (Isomerizing) | D-fructose-6-phosphate + L-Glutamine <-> D-Glucosamine phosphate + L-Glutamate | cytosol | 2.6.1.16 | mfun:GXM21_03470 or mhg:MHY_16750 | -
GOGAT | NADP + 2 L-Glutamate <-> NADPH + 2-Oxoglutarate + L-Glutamine + H+ | cytosol | 1.4.1.13 | sri:SELR_21580 or mhg:MHY_28010 or mhg:MHY_04760 or bcac:CGC64_07765 or ipo:Ilyop_1750 | -
Glutamate Dehydrogenase 2 | H2O + NADP + L-Glutamate <-> NADPH + NH3 + 2-Oxoglutarate + H+ | cytosol | 1.4.1.3, 1.4.1.4 | sri:SELR_21580 or mhg:MHY_28010 or mhg:MHY_04760 or bcac:CGC64_07765 or mhg:MHY_24380 or ipo:Ilyop_1750 | -
2-Oxoglutaramate amidohydrolase | 2-Oxoglutaramate + H2O <-> NH3 + 2-Oxoglutarate | cytosol | 3.5.1.-, 3.5.1.111, 3.5.1.3 | mfun:GXM21_05170 | -
AS | H2O + ATP + L-Aspartate + L-Glutamine -> PPi + AMP + L-Glutamate + 2 H+ + L-Asparagine | cytosol | 6.3.5.4 | ari:UM93_04515 | -
Glutamate-Ammonia Ligase | ATP + NH3 + L-Glutamate -> ADP + Phosphate + L-Glutamine + H+ | cytosol | 6.3.1.2 | mfun:GXM21_05270 | -
GLUN | H2O + L-Glutamine -> NH3 + L-Glutamate | cytosol | 3.5.1.2, 3.5.1.38, 6.3.5.4 | mhg:MHY_07260 or mfun:GXM21_09730 or mhg:MHY_07250 or ccha:ELD05_04985 or haxi:HAALTHF_04080n | -
ASNN | L-Asparagine + H2O -> L-Aspartate + NH3 | cytosol | 3.5.1.1, 3.5.1.38 | cyb:CYB_1038 or glj:GKIL_4017 or mhg:MHY_04670 or lec:LGMK_02530 | -
ARGSS | Citrulline + ATP + L-Aspartate -> L-Argininosuccinate + PPi + AMP + 2 H+ | cytosol | 6.3.4.5 | mhg:MHY_20760 | -
2-(Nomega-L-arginino)succinate arginine-lyase (fumarate-forming) | L-Argininosuccinate <-> L-Arginine + Fumarate | cytosol | 4.3.2.1 | mhg:MHY_20770 or cbol:CGC65_22565 | -
L-Aspartate ammonia-lyase | L-Aspartate <-> NH3 + Fumarate | cytosol | 3.5.1.38, 4.3.1.1 | mhg:MHY_01470 | -
L-ASPARTATE-OXIDASE-RXN | H2O + O2 + L-Aspartate -> NH3 + H2O2 + Oxaloacetate | cytosol | 1.4.3.16, 1.4.3.2 | mhg:MHY_05060 | -